One subsystem of Path2Models BMID000000142553, a genome-scale metabolic model of Emticicia oligotrophica (strain DSM 17448 / GPTSA100-15): 8 reactions and 8 genes.
The model assigns no subsystems; reactions are grouped by the KEGG pathway of their KEGG reaction, so a group may be only a fragment of its pathway. Arrows are two-way because the pipeline did not curate directions.

reaction | equation | compartment | EC | gene rule | PMID
ATP:thiamine-diphosphate phosphotransferase | Thiamin triphosphate + ADP <-> ATP + Thiamine diphosphate | intracellular | 2.7.4.15, 2.7.6.2 | Emtol_1367 | -
ATP:thiamin-phosphate phosphotransferase | ATP + thiamine(1+) monophosphate(2-) <-> ADP + Thiamine diphosphate | intracellular | 2.7.4.16 | Emtol_1213 | -
ATP:thiamine diphosphotransferase | H(+) + AMP + Thiamine diphosphate <-> ATP + Thiamine | intracellular | 2.7.6.2 | Emtol_1367 | -
Thiamin diphosphate phosphohydrolase | H2O + Thiamine diphosphate <-> H(+) + thiamine(1+) monophosphate(2-) + phosphate | intracellular | 3.6.1.15 | Emtol_1213 | -
2-methyl-4-amino-5-hydroxymethylpyrimidine-diphosphate:4-methyl-5-(2-phosphoethyl)-thiazole 2-methyl-4-aminopyridine-5-methenyltransferase | H(+) + 2-Methyl-4-amino-5-hydroxymethylpyrimidine diphosphate + 4-methyl-5-(2-phosphonatooxyethyl)thiazole(2-) <-> diphosphate(3-) + thiamine(1+) monophosphate(2-) | intracellular | 2.5.1.3 | Emtol_2726 | -
Thiamin-triphosphate phosphohydrolase | Thiamin triphosphate + H2O <-> H(+) + Thiamine diphosphate + phosphate | intracellular | 3.6.1.28 | Emtol_1367 | -
L-cysteine:[ThiI] sulfurtransferase | L-cysteine zwitterion + [Enzyme]-cysteine <-> L-alanine zwitterion + [Enzyme]-S-sulfanylcysteine | intracellular | 2.8.1.7 | Emtol_1160 or Emtol_2012 or Emtol_2999 or Emtol_3761 | -
1-Deoxy-D-xylulose-5-phosphate pyruvate-lyase (carboxylating) | H(+) + pyruvate + D-glyceraldehyde 3-phosphate <-> CO(2) + 1-deoxy-D-xylulose 5-phosphate(2-) | intracellular | 2.2.1.7 | Emtol_2317 | -

Genes: Emtol_1367, Emtol_1213, Emtol_1160, Emtol_2012, Emtol_2999, Emtol_3761, Emtol_2726, Emtol_2317

Subsystem: Thiamine metabolism